bin.5.permissive (franciscozorrilla/metaGEM): Glycolysis / Gluconeogenesis
Organism: an organism or community that the file does not name
17 reactions and 11 genes.
The model file names no subsystems; reactions are grouped by the subsystem or pathway that their identifiers have in BiGG, VMH, KEGG or MetaCyc, so a group may be only a fragment of its pathway.

- D-Glycerate 2-phosphate <-> H2O + Phosphoenolpyruvate in the cytosol. Enolase (EC 4.2.1.11), no gene assigned.
- NAD+ + Dihydrolipolprotein -> H+ + NADH + Lipoylprotein in the cytosol. Glycine-cleavage complex (EC 1.8.1.4), encoded by NODE_101_length_4705_cov_3_160215.
- D-Glucose 6-phosphate <-> D-Fructose 6-phosphate in the cytosol. Glucose-6-phosphate isomerase (EC 5.3.1.9), no gene assigned.
- D-Fructose 6-phosphate <-> Dihydroxyacetone + Glyceraldehyde 3-phosphate in the cytosol. Fructose 6-phosphate aldolase (EC 4.1.2), no gene assigned.
- D-Fructose 1,6-bisphosphate <-> Dihydroxyacetone phosphate + Glyceraldehyde 3-phosphate in the cytosol. Fructose-bisphosphate aldolase (EC 4.1.2.13), encoded by NODE_176_length_3390_cov_2_992204.
- Dihydroxyacetone phosphate <-> Glyceraldehyde 3-phosphate in the cytosol. Triose-phosphate isomerase (EC 5.3.1.1), encoded by NODE_17_length_10138_cov_2_508678.
- Glyceraldehyde 3-phosphate + NAD+ + Phosphate <-> 3-Phospho-D-glyceroyl phosphate + H+ + NADH in the cytosol. Glyceraldehyde-3-phosphate dehydrogenase (EC 1.2.1.59), encoded by NODE_230_length_2591_cov_2_787066.
- 3-Phospho-D-glyceroyl phosphate + H+ + NADPH -> Glyceraldehyde 3-phosphate + NADP+ + Phosphate in the cytosol. Glyceraldehyde-3-phosphate dehydrogenase (NAD(P)+) (phosphorylating) (EC 1.2.1.59), no gene assigned.
- 3-Phospho-D-glycerate + ATP <-> 3-Phospho-D-glyceroyl phosphate + ADP in the cytosol. Phosphoglycerate kinase (EC 2.7.2.3), encoded by NODE_17_length_10138_cov_2_508678.
- ATP + D-Fructose 6-phosphate -> ADP + D-Fructose 1,6-bisphosphate + H+ in the cytosol. Phosphofructokinase (EC 2.7.1.11), encoded by NODE_41_length_7230_cov_2_619791.
- D-Fructose 1,6-bisphosphate + H2O -> D-Fructose 6-phosphate + Phosphate in the cytosol. Fructose-bisphosphatase (EC 3.1.3.11), encoded by NODE_184_length_3209_cov_2_462270.
- D-Glycerate 2-phosphate <-> 3-Phospho-D-glycerate in the cytosol. Phosphoglycerate mutase (EC 5.4.2.12), encoded by NODE_102_length_4657_cov_2_391134 or NODE_88_length_5340_cov_3_108798.
- Glycogen -> Branching glycogen in the cytosol. 1,4-alpha-glucan branching enzyme (glycogen -> bglycogen) (EC 2.4.1.18), encoded by NODE_110_length_4495_cov_2_822072.
- Branching glycogen + Phosphate -> D-Glucose 1-phosphate in the cytosol. Glycogen phosphorylase (EC 2.4.1.1), encoded by NODE_77_length_5802_cov_2_808944.
- ATP + D-Glucose 1-phosphate + H+ -> ADPglucose + Diphosphate in the cytosol. Glucose-1-phosphate adenylyltransferase (EC 2.7.7.27), no gene assigned.
- ADPglucose -> ADP + Glycogen + H+ in the cytosol. Glycogen synthase (ADPGlc) (EC 2.4.1.21), encoded by NODE_96_length_4948_cov_2_649908.
- Glycogen + Phosphate -> D-Glucose 1-phosphate in the cytosol. Glycogen phosphorylase, encoded by NODE_110_length_4495_cov_2_822072 or NODE_77_length_5802_cov_2_808944.

Genes: NODE_176_length_3390_cov_2_992204, NODE_184_length_3209_cov_2_462270, NODE_230_length_2591_cov_2_787066, NODE_101_length_4705_cov_3_160215, NODE_110_length_4495_cov_2_822072, NODE_77_length_5802_cov_2_808944, NODE_96_length_4948_cov_2_649908, NODE_41_length_7230_cov_2_619791, NODE_17_length_10138_cov_2_508678, NODE_102_length_4657_cov_2_391134, NODE_88_length_5340_cov_3_108798